Path2Models BMID000000141847: Tyrosine metabolism
Organism: Listeria monocytogenes serotype 4b (strain CLIP80459)
9 reactions and 8 genes.
The model assigns no subsystems; reactions are grouped by the KEGG pathway of their KEGG reaction, so a group may be only a fragment of its pathway. Arrows are two-way because the pipeline did not curate directions.

1. Succinate-semialdehyde:NADP+ oxidoreductase, EC 1.2.1.16, 1.2.1.79
   2 H(+) + succinate(2-) + NADPH ⇌ 4-oxobutanoate + H2O + NADP(+)  (intracellular)
   Genes: Lm4b_00933
   KEGG R00714

2. Succinate-semialdehyde:NAD+ oxidoreductase, EC 1.2.1.16, 1.2.1.24
   2 H(+) + NADH(2-) + succinate(2-) ⇌ 4-oxobutanoate + H2O + NAD(+)  (intracellular)
   Genes: Lm4b_00933
   KEGG R00713

3. 3,4-dihydroxyphenylethyleneglycol:NAD+ oxidoreductase, EC 1.1.1.1
   3,4-dihydroxyphenylethyleneglycol + NAD(+) ⇌ H(+) + NADH(2-) + 3,4-dihydroxymandelaldehyde  (intracellular)
   Genes: Lm4b_01645 or MetaCyc_GJF9_2430_MONOMER or MetaCyc_GJF9_4145_MONOMER
   KEGG R04880

4. 4-Hydroxyphenylethanol:NAD+ oxidoreductase, EC 1.1.1.1, 1.1.1.90
   H(+) + NADH(2-) + (4-hydroxyphenyl)acetaldehyde ⇌ 2-(4-hydroxyphenyl)ethanol + NAD(+)  (intracellular)
   Genes: MetaCyc_GJF9_2430_MONOMER or MetaCyc_GJF9_4145_MONOMER
   KEGG R04304

5. L-tyrosine:2-oxoglutarate aminotransferase, EC 2.6.1.1, 2.6.1.5, 2.6.1.57, 2.6.1.9
   2-oxoglutarate + L-tyrosine zwitterion ⇌ 3-(4-hydroxyphenyl)pyruvate + L-glutamate  (intracellular)
   Genes: Lm4b_01914 or Lm4b_01942
   KEGG R00734

6. L-Tyrosine:oxygen oxidoreductase (deaminating), EC 1.4.3.2
   H(+) + H2O + dioxygen + L-tyrosine zwitterion ⇌ H(+) + NH4(+) + 3-(4-hydroxyphenyl)pyruvate + hydrogen peroxide  (intracellular)
   Genes: Lm4b_01914 or Lm4b_01942
   KEGG R00729

7. L-tyrosine:pyruvate aminotransferase, EC 2.6.1.58
   pyruvate + L-tyrosine zwitterion ⇌ 3-(4-hydroxyphenyl)pyruvate + L-alanine zwitterion  (intracellular)
   Genes: Lm4b_01914 or Lm4b_01942
   KEGG R09254

8. R04777, EC 2.3.1.-
   H(+) + CoA + p-Hydroxyphenylacetylglycine ⇌ glycine + 4-Hydroxyphenylacetyl-CoA  (intracellular)
   Genes: Lm4b_00451
   KEGG R04777

9. R03943, EC 2.1.1.-
   H(+) + S-adenosyl-L-homocysteine + Hordenine ⇌ S-adenosyl-L-methionine + N-methyltyraminium  (intracellular)
   Genes: Lm4b_01717
   KEGG R03943